One subsystem of Path2Models BMID000000141302, a genome-scale metabolic model of Corynebacterium variabile (strain DSM 44702 / JCM 12073 / NCIMB 30131): 3 reactions and 4 genes.
The model assigns no subsystems; reactions are grouped by the KEGG pathway of their KEGG reaction, so a group may be only a fragment of its pathway. Arrows are two-way because the pipeline did not curate directions.

reaction | equation | compartment | EC | gene rule | PMID
ATP:D-glucose 6-phosphotransferase | H(+) + beta-D-glucose 6-phosphate(2-) + ADP ⇌ ATP + D-glucopyranose | intracellular | 2.7.1.1, 2.7.1.2 | CVAR_1140 | -
FMNH2:NADP+ oxidoreductase | 2 H(+) + flavin mononucleotide + NADPH ⇌ FMNH2 + NADP(+) | intracellular | 1.5.1.-, 1.5.1.29, 1.5.1.38, 1.5.1.39 | CVAR_0646 or MetaCyc_GHOU_1050_MONOMER or MetaCyc_GHOU_957_MONOMER | -
FMNH2:NAD+ oxidoreductase | 2 H(+) + NADH(2-) + flavin mononucleotide ⇌ FMNH2 + NAD(+) | intracellular | 1.5.1.-, 1.5.1.29, 1.5.1.39, 1.5.1.41, 1.5.1.42 | CVAR_0646 | -

Genes: CVAR_1140, CVAR_0646, MetaCyc_GHOU_1050_MONOMER, MetaCyc_GHOU_957_MONOMER

Subsystem: Butirosin and neomycin biosynthesis